Metabolic pathways - Quillaja saponaria (soapbark tree) (part 9 of 14)
KEGG pathway qsa01100
Organism: Quillaja saponaria (soapbark tree) (Eukaryotes > Plants > Eudicots > Quillaja family)
The steps and any description are KEGG's general ones. This genome's genes are matched to them by orthology.

## Further reactions
  Methylmalonate <=> (R)-Methylmalonyl-CoA. Methylmalonate + CoA + ATP <=> (R)-Methylmalonyl-CoA + AMP + Diphosphate (R03383, EC 6.2.1.-). Catalysed by malonyl-CoA/methylmalonyl-CoA synthetase: O6P43_018174.
  Propanoyl-CoA <=> 2-Methylacetoacetyl-CoA. Propanoyl-CoA + Acetyl-CoA <=> CoA + 2-Methylacetoacetyl-CoA (R00927, EC 2.3.1.16). Catalysed by acetyl-CoA acyltransferase 1: O6P43_016822, O6P43_022139, O6P43_026568.
  Propanoyl-CoA <=> Enzyme N6-(S-propyldihydrolipoyl)lysine. Propanoyl-CoA + Enzyme N6-(dihydrolipoyl)lysine <=> CoA + Enzyme N6-(S-propyldihydrolipoyl)lysine (R10998, EC 2.3.1.168). Catalysed by 2-oxoisovalerate dehydrogenase E2 component (dihydrolipoyl transacylase): O6P43_021773.
  L-Glutamate <=> L-Glutamine. L-Glutamine + H2O <=> L-Glutamate + Ammonia (R00256, EC 6.3.5.5). Catalysed by carbamoyl-phosphate synthase large subunit: O6P43_000292, O6P43_028334; carbamoyl-phosphate synthase small subunit: O6P43_023333, O6P43_030366.
  2-Oxoglutaramate <=> 2-Oxoglutarate. 2-Oxoglutaramate + H2O <=> 2-Oxoglutarate + Ammonia (R00269, EC 3.5.1.3). Catalysed by omega-amidase: O6P43_015857, O6P43_019133.
  2-Oxoglutarate <=> L-Glutamate. 2 L-Glutamate + NAD+ <=> L-Glutamine + 2-Oxoglutarate + NADH + H+ (R00093, EC 1.4.1.14). Catalysed by glutamate synthase (NADH): O6P43_015015, O6P43_019921.
  L-Glutamate <=> (S)-1-Pyrroline-5-carboxylate. (S)-1-Pyrroline-5-carboxylate + NAD+ + 2 H2O <=> L-Glutamate + NADH + H+ (R00707, EC 1.2.1.88). Catalysed by 1-pyrroline-5-carboxylate dehydrogenase: O6P43_022809, O6P43_030962.
  2-Oxoglutarate <=> L-Glutamate. L-Glutamate + NAD+ + H2O <=> 2-Oxoglutarate + Ammonia + NADH + H+ (R00243, EC 1.4.1.3). Catalysed by glutamate dehydrogenase (NAD(P)+): O6P43_004867, O6P43_006165, O6P43_008767, O6P43_024416, O6P43_034028.
  Glyoxylate <=> Glycolate. Glycolate + NADP+ <=> Glyoxylate + NADPH + H+ (R00465, EC 1.1.1.79). Catalysed by glyoxylate/hydroxypyruvate reductase: O6P43_017517, O6P43_017522, O6P43_027135, O6P43_027137; glyoxylate/succinic semialdehyde reductase: O6P43_017049, O6P43_017063, O6P43_017068, O6P43_027632.
  (4R)-4-Hydroxy-2-oxoglutarate <=> L-erythro-4-Hydroxyglutamate. L-erythro-4-Hydroxyglutamate + 2-Oxoglutarate <=> (4R)-4-Hydroxy-2-oxoglutarate + L-Glutamate (R05052, EC 2.6.1.1). Catalysed by aspartate aminotransferase, chloroplastic: O6P43_019254; aspartate aminotransferase, cytoplasmic: O6P43_015526, O6P43_015527, O6P43_019293; aspartate aminotransferase, mitochondrial: O6P43_000833.
  L-erythro-4-Hydroxyglutamate <=> L-1-Pyrroline-3-hydroxy-5-carboxylate. L-1-Pyrroline-3-hydroxy-5-carboxylate + NAD+ + 2 H2O <=> L-erythro-4-Hydroxyglutamate + NADH + H+ (R04444, EC 1.2.1.88). Catalysed by 1-pyrroline-5-carboxylate dehydrogenase: O6P43_022809, O6P43_030962.
  L-erythro-4-Hydroxyglutamate <=> L-1-Pyrroline-3-hydroxy-5-carboxylate. L-1-Pyrroline-3-hydroxy-5-carboxylate + NADP+ + 2 H2O <=> L-erythro-4-Hydroxyglutamate + NADPH + H+ (R04445, EC 1.2.1.88). Catalysed by 1-pyrroline-5-carboxylate dehydrogenase: O6P43_022809, O6P43_030962.
  L-erythro-4-Hydroxyglutamate <=> L-4-Hydroxyglutamate semialdehyde. L-erythro-4-Hydroxyglutamate + NADH + H+ <=> L-4-Hydroxyglutamate semialdehyde + NAD+ + H2O (R05051, EC 1.2.1.88). Catalysed by 1-pyrroline-5-carboxylate dehydrogenase: O6P43_022809, O6P43_030962.
  L-Serine + Glyoxylate <=> Glycine + Hydroxypyruvate. L-Serine + Pyruvate <=> Hydroxypyruvate + L-Alanine (R00585, EC 2.6.1.51). Catalysed by alanine-glyoxylate transaminase / serine-glyoxylate transaminase / serine-pyruvate transaminase: O6P43_014731, O6P43_021002.
  Pyridoxine <=> Pyridoxine phosphate. ATP + Pyridoxine <=> ADP + Pyridoxine phosphate (R01909, EC 2.7.1.35). Catalysed by pyridoxine kinase: O6P43_014320, O6P43_020609.
  Pyridoxine <=> Pyridoxine phosphate. Pyridoxine + Orthophosphate <=> Pyridoxine phosphate + H2O (R01911, EC 3.1.3.74). Catalysed by pyridoxal phosphate phosphatase PHOSPHO2: O6P43_007822, O6P43_013419, O6P43_018284, O6P43_018288, O6P43_018313, O6P43_027665.
  Glycine <=> L-Threonine. L-Threonine <=> Glycine + Acetaldehyde (R00751, EC 4.1.2.48). Catalysed by threonine aldolase: O6P43_007683, O6P43_011260.
  Hydrogen cyanide + L-Cysteine <=> 3-Cyano-L-alanine. L-Cysteine + Hydrogen cyanide <=> Hydrogen sulfide + 3-Cyano-L-alanine (R03524, EC 4.4.1.9). Catalysed by L-3-cyanoalanine synthase/ cysteine synthase: O6P43_017640, O6P43_027246.
  3-Cyano-L-alanine <=> L-Aspartate. 3-Cyano-L-alanine + 2 H2O <=> L-Aspartate + Ammonia (R00486, EC 3.5.5.4). Catalysed by beta-cyano-L-alanine hydratase/nitrilase: O6P43_000498.
  Acetate <=> Acetyl adenylate. ATP + Acetate <=> Diphosphate + Acetyl adenylate (R00316, EC 6.2.1.1). Catalysed by acetyl-CoA synthetase: O6P43_006129, O6P43_009789; acetate/butyrate---CoA ligase: O6P43_003628, O6P43_021825.
  Acetyl adenylate <=> Acetyl-CoA. Acetyl adenylate + CoA <=> AMP + Acetyl-CoA (R00236, EC 6.2.1.1). Catalysed by acetyl-CoA synthetase: O6P43_006129, O6P43_009789; acetate/butyrate---CoA ligase: O6P43_003628, O6P43_021825.
  Acetaldehyde <=> Acetate. Acetaldehyde + NAD+ + H2O <=> Acetate + NADH + H+ (R00710, EC 1.2.1.3). Catalysed by aldehyde dehydrogenase (NAD+): O6P43_000109, O6P43_000141, O6P43_015161, O6P43_019770, O6P43_024824, O6P43_025314, O6P43_028151, O6P43_030247, O6P43_030889, O6P43_033147; aldehyde dehydrogenase family 7 member A1: O6P43_002655, O6P43_022502.
  (R)-Lactate <=> Methylglyoxal. (R)-Lactate <=> Methylglyoxal + H2O (R09796, EC 4.2.1.130). Catalysed by D-lactate dehydratase: O6P43_014209.
  Pyruvate <=> (R)-Lactate. (R)-Lactate + 2 Ferricytochrome c <=> Pyruvate + 2 Ferrocytochrome c + 2 H+ (R00197, EC 1.1.2.4). Catalysed by D-lactate dehydrogenase (cytochrome): O6P43_005762, O6P43_009412.
  Acetyl phosphate <=> Acetate. Acetyl phosphate + H2O <=> Acetate + Orthophosphate (R00317, EC 3.6.1.7). Catalysed by acylphosphatase: O6P43_006633, O6P43_010263.
  Pyruvate <=> Acetyl-CoA. Pyruvate + CoA + NAD+ <=> Acetyl-CoA + CO2 + NADH + H+ (R00209, EC 1.2.1.104). Catalysed by pyruvate dehydrogenase E1 component subunit alpha: O6P43_018521, O6P43_025364, O6P43_027435, O6P43_033097; pyruvate dehydrogenase E1 component subunit beta: O6P43_001630, O6P43_012984, O6P43_023806; dihydrolipoyl dehydrogenase: O6P43_003631, O6P43_003717, O6P43_021830, O6P43_021907; pyruvate dehydrogenase E2 component (dihydrolipoyllysine-residue acetyltransferase): O6P43_004097, O6P43_004952, O6P43_008012, O6P43_014800, O6P43_021089, O6P43_025698, O6P43_032762.
  Pyruvate <=> (S)-Lactate. (S)-Lactate + NAD+ <=> Pyruvate + NADH + H+ (R00703, EC 1.1.1.27). Catalysed by L-lactate dehydrogenase: O6P43_024327.
  Pyruvate <=> L-Cysteine. L-Cysteine + H2O <=> Hydrogen sulfide + Pyruvate + Ammonia (R00782, EC 4.4.1.13, 4.4.1.28). Catalysed by cysteine-S-conjugate beta-lyase: O6P43_006394, O6P43_034482; L-cysteine desulfhydrase: O6P43_007321, O6P43_007377, O6P43_010979, O6P43_010981.
  L-Cystine <=> Thiocysteine. L-Cystine + H2O <=> Pyruvate + Ammonia + Thiocysteine (R02408, EC 4.4.1.13). Catalysed by cysteine-S-conjugate beta-lyase: O6P43_006394, O6P43_034482.
  L-Cysteate <=> 3-Sulfopyruvate. L-Cysteate + 2-Oxoglutarate <=> 3-Sulfopyruvate + L-Glutamate (R02433, EC 2.6.1.1). Catalysed by aspartate aminotransferase, chloroplastic: O6P43_019254; aspartate aminotransferase, cytoplasmic: O6P43_015526, O6P43_015527, O6P43_019293; aspartate aminotransferase, mitochondrial: O6P43_000833.
  Pyruvate <=> Mercaptopyruvate. Mercaptopyruvate + Thioredoxin <=> Hydrogen sulfide + Pyruvate + Thioredoxin disulfide (R03105, EC 2.8.1.2). Catalysed by thiosulfate/3-mercaptopyruvate sulfurtransferase: O6P43_001217, O6P43_029370.
  D-Cysteine <=> Pyruvate. D-Cysteine + H2O <=> Hydrogen sulfide + Ammonia + Pyruvate (R01874, EC 4.4.1.15). Catalysed by D-cysteine desulfhydrase: O6P43_005262, O6P43_023936.
  3-Sulfinylpyruvate <=> 3-Sulfino-L-alanine. 3-Sulfino-L-alanine + 2-Oxoglutarate <=> 3-Sulfinylpyruvate + L-Glutamate (R02619, EC 2.6.1.1). Catalysed by aspartate aminotransferase, chloroplastic: O6P43_019254; aspartate aminotransferase, cytoplasmic: O6P43_015526, O6P43_015527, O6P43_019293; aspartate aminotransferase, mitochondrial: O6P43_000833.
  L-Cysteine + [Enzyme]-cysteine <=> [Enzyme]-S-sulfanylcysteine. [Enzyme]-cysteine + L-Cysteine <=> [Enzyme]-S-sulfanylcysteine + L-Alanine (R07460, EC 2.8.1.7). Catalysed by cysteine desulfurase: O6P43_024500, O6P43_033955.
  3-Sulfino-L-alanine <=> Hypotaurine. 3-Sulfino-L-alanine <=> Hypotaurine + CO2 (R02466, EC 4.1.1.15). Catalysed by glutamate decarboxylase: O6P43_005261, O6P43_014246, O6P43_020543, O6P43_024482, O6P43_033974.
  Taurine <=> L-Cysteate. L-Cysteate <=> Taurine + CO2 (R01682, EC 4.1.1.15). Catalysed by glutamate decarboxylase: O6P43_005261, O6P43_014246, O6P43_020543, O6P43_024482, O6P43_033974.
  Hypotaurine <=> Taurine. Hypotaurine + NADPH + H+ + Oxygen <=> Taurine + NADP+ + H2O (R12959, EC 1.8.1.-). Catalysed by dimethylaniline monooxygenase (N-oxide forming) / hypotaurine monooxygenase: O6P43_002625, O6P43_002626, O6P43_011392, O6P43_017287, O6P43_017288, O6P43_019163.
  Mercaptopyruvate <=> L-Cysteine. L-Cysteine + 2-Oxoglutarate <=> Mercaptopyruvate + Glutamate (R00896, EC 2.6.1.1). Catalysed by aspartate aminotransferase, chloroplastic: O6P43_019254; aspartate aminotransferase, cytoplasmic: O6P43_015526, O6P43_015527, O6P43_019293; aspartate aminotransferase, mitochondrial: O6P43_000833.
  Phosphoenolpyruvate <=> Pyruvate. Nucleoside triphosphate + Pyruvate <=> NDP + Phosphoenolpyruvate (R02320, EC 2.7.1.40). Catalysed by pyruvate kinase: O6P43_003300, O6P43_003854, O6P43_004230, O6P43_004950, O6P43_005869, O6P43_006149, O6P43_008129, O6P43_009502, O6P43_009832, O6P43_009892, O6P43_015028, O6P43_021506, O6P43_022047, O6P43_024462, O6P43_026206, O6P43_031155, O6P43_033991.
  Oxaloacetate <=> L-Aspartate. L-Aspartate + H2O + Oxygen <=> Oxaloacetate + Ammonia + Hydrogen peroxide (R00357, EC 1.4.3.16). Catalysed by L-aspartate oxidase: O6P43_004619.
  Glyoxylate <=> Glycolate. Glycolate + NAD+ <=> Glyoxylate + NADH + H+ (R00717, EC 1.1.1.29). Catalysed by glycerate dehydrogenase: O6P43_002131, O6P43_011446.
  2-Oxoglutarate <=> Succinyl-CoA. 2-Oxoglutarate + CoA + NAD+ <=> Succinyl-CoA + CO2 + NADH + H+ (R08549, EC 1.2.1.105). Catalysed by 2-oxoglutarate dehydrogenase E1 component: O6P43_005700, O6P43_009358, O6P43_022592, O6P43_030774; dihydrolipoyl dehydrogenase: O6P43_003631, O6P43_003717, O6P43_021830, O6P43_021907; 2-oxoglutarate dehydrogenase E2 component (dihydrolipoamide succinyltransferase): O6P43_013686, O6P43_021190.
  trans,trans-Farnesyl diphosphate <=> delta-Cadinene. trans,trans-Farnesyl diphosphate <=> delta-Cadinene + Diphosphate (R02311, EC 4.2.3.13). Catalysed by alpha-copaene/(+)-delta-cadinene synthase: O6P43_000875, O6P43_026144.
  trans,trans-Farnesyl diphosphate <=> Squalene. 2 trans,trans-Farnesyl diphosphate + NADPH + H+ <=> Squalene + 2 Diphosphate + NADP+ (R06223, EC 2.5.1.21). Catalysed by farnesyl-diphosphate farnesyltransferase: O6P43_002032, O6P43_002033, O6P43_011546.
  trans,trans-Farnesyl diphosphate <=> Nerolidol. trans,trans-Farnesyl diphosphate + H2O <=> Nerolidol + Diphosphate (R08374, EC 4.2.3.48). Catalysed by (3S,6E)-nerolidol synthase: O6P43_012504, O6P43_012505, O6P43_012507, O6P43_012509, O6P43_013115.
  Lanosterol <=> 4,4-Dimethyl-5alpha-cholesta-8,14,24-trien-3beta-ol. Lanosterol + 6 Reduced ferredoxin + 6 H+ + 3 Oxygen <=> 4,4-Dimethyl-5alpha-cholesta-8,14,24-trien-3beta-ol + Formate + 6 Oxidized ferredoxin + 4 H2O (R12323, EC 1.14.15.36). Catalysed by sterol 14alpha-demethylase: O6P43_002528.
  Zymosterol <=> 5alpha-Cholesta-7,24-dien-3beta-ol (R04804, EC 5.3.3.5). Catalysed by cholestenol Delta-isomerase: O6P43_004065, O6P43_004066, O6P43_007968.
  Desmosterol <=> Cholesterol. Cholesterol + NADP+ <=> Desmosterol + H+ + NADPH (R01457, EC 1.3.1.72). Catalysed by Delta24-sterol reductase: O6P43_026082, O6P43_032340.
  7-Dehydrodesmosterol <=> 7-Dehydrocholesterol. 7-Dehydrodesmosterol + NADPH + H+ <=> 7-Dehydrocholesterol + NADP+ (R07507, EC 1.3.1.72). Catalysed by Delta24-sterol reductase: O6P43_026082, O6P43_032340.
  Lathosterol <=> 5alpha-Cholesta-7,24-dien-3beta-ol. Lathosterol + NADP+ <=> 5alpha-Cholesta-7,24-dien-3beta-ol + NADPH + H+ (R05703, EC 1.3.1.72). Catalysed by Delta24-sterol reductase: O6P43_026082, O6P43_032340.
  2-Methylpropanoyl-CoA <=> 2-Methylprop-2-enoyl-CoA. 2-Methylpropanoyl-CoA + Acceptor <=> 2-Methylprop-2-enoyl-CoA + Reduced acceptor (R02661, EC 1.3.8.7). Catalysed by acyl-CoA dehydrogenase: O6P43_021779.
  2-Methylprop-2-enoyl-CoA <=> (S)-3-Hydroxyisobutyryl-CoA. 2-Methylprop-2-enoyl-CoA + H2O <=> (S)-3-Hydroxyisobutyryl-CoA (R04224, EC 4.2.1.17). Catalysed by enoyl-CoA hydratase: O6P43_003684, O6P43_021870.
  (S)-3-Hydroxyisobutyryl-CoA <=> (S)-3-Hydroxyisobutyrate. (S)-3-Hydroxyisobutyryl-CoA + H2O <=> CoA + (S)-3-Hydroxyisobutyrate (R05064, EC 3.1.2.4). Catalysed by 3-hydroxyisobutyryl-CoA hydrolase: O6P43_004056, O6P43_005426, O6P43_005428, O6P43_005432, O6P43_007954, O6P43_014776, O6P43_015768, O6P43_017356, O6P43_021064, O6P43_026838, O6P43_026998.
  (S)-3-Hydroxyisobutyrate <=> (S)-Methylmalonate semialdehyde. (S)-3-Hydroxyisobutyrate + NAD+ <=> (S)-Methylmalonate semialdehyde + NADH + H+ (R05066, EC 1.1.1.31). Catalysed by 3-hydroxyisobutyrate dehydrogenase: O6P43_007863, O6P43_031531; 3-hydroxyisobutyrate/3-hydroxypropionate dehydrogenase: O6P43_001644, O6P43_032198.
  (S)-Methylmalonate semialdehyde <=> Propanoyl-CoA. (S)-Methylmalonate semialdehyde + CoA + NAD+ <=> Propanoyl-CoA + CO2 + NADH + H+ (R00935, EC 1.2.1.27). Catalysed by malonate-semialdehyde dehydrogenase (acetylating) / methylmalonate-semialdehyde dehydrogenase: O6P43_012446, O6P43_012448, O6P43_025198, O6P43_031680.
  (S)-Methylmalonate semialdehyde <=> Methylmalonate. (S)-Methylmalonate semialdehyde + NAD+ + H2O <=> Methylmalonate + NADH + H+ (R03869, EC 1.2.1.3). Catalysed by aldehyde dehydrogenase (NAD+): O6P43_000109, O6P43_000141, O6P43_015161, O6P43_019770, O6P43_024824, O6P43_025314, O6P43_028151, O6P43_030247, O6P43_030889, O6P43_033147; aldehyde dehydrogenase family 7 member A1: O6P43_002655, O6P43_022502.
  2-Methylpropanoyl-CoA <=> [Dihydrolipoyllysine-residue (2-methylpropanoyl)transferase] S-(2-methylpropanoyl)dihydrolipoyllysine. 2-Methylpropanoyl-CoA + Enzyme N6-(dihydrolipoyl)lysine <=> CoA + [Dihydrolipoyllysine-residue (2-methylpropanoyl)transferase] S-(2-methylpropanoyl)dihydrolipoyllysine (R02662, EC 2.3.1.168). Catalysed by 2-oxoisovalerate dehydrogenase E2 component (dihydrolipoyl transacylase): O6P43_021773.
  (9Z,12Z,15Z)-Octadecatrienoic acid <=> Phosphatidylcholine. Phosphatidylcholine + H2O <=> 1-Acyl-sn-glycero-3-phosphocholine + (9Z,12Z,15Z)-Octadecatrienoic acid (R07859, EC 3.1.1.4). Catalysed by secretory phospholipase A2: O6P43_003898; TAG lipase / steryl ester hydrolase / phospholipase A2 / LPA acyltransferase: O6P43_006440, O6P43_010095.
  Phosphatidylcholine <=> Phosphatidate. Phosphatidylcholine + H2O <=> Phosphatidate + Choline (R01310, EC 3.1.4.4). Catalysed by phospholipase D1/2: O6P43_002376, O6P43_011068, O6P43_012204, O6P43_016316, O6P43_017532, O6P43_018031, O6P43_018294, O6P43_018731, O6P43_019442, O6P43_021789, O6P43_024916, O6P43_027874, O6P43_034183; phospholipase D3/4: O6P43_019215.
  (9Z,12Z,15Z)-Octadecatrienoic acid <=> Phosphatidylcholine. Phosphatidylcholine + H2O <=> 2-Acyl-sn-glycero-3-phosphocholine + (9Z,12Z,15Z)-Octadecatrienoic acid (R07860, EC 3.1.1.32). Catalysed by phospholipase A1: O6P43_017207, O6P43_026917, O6P43_026921; phospholipase A1: O6P43_007782, O6P43_013275.
  Phenylpyruvate <=> 2-Hydroxyphenylacetate. Phenylpyruvate + Oxygen <=> 2-Hydroxyphenylacetate + CO2 (R01372, EC 1.13.11.27). Catalysed by 4-hydroxyphenylpyruvate dioxygenase: O6P43_014765, O6P43_021059.
  Phenylpyruvate <=> 2-Hydroxy-3-phenylpropenoate (R01378, EC 5.3.2.1). Catalysed by phenylpyruvate tautomerase: O6P43_002805, O6P43_022370.
  2-Phenylacetamide <=> Phenylacetic acid. 2-Phenylacetamide + H2O <=> Phenylacetic acid + Ammonia (R02540, EC 3.5.1.4). Catalysed by amidase: O6P43_001308, O6P43_001395, O6P43_001397, O6P43_001398, O6P43_001400, O6P43_001401, O6P43_002089, O6P43_002092, O6P43_002093, O6P43_002094, O6P43_002099, O6P43_007530, O6P43_011126, O6P43_011487, O6P43_011488, O6P43_011489, O6P43_013038, O6P43_034456, O6P43_034458.
  3-Fumarylpyruvate <=> Fumarate + Pyruvate. 3-Fumarylpyruvate + H2O <=> Fumarate + Pyruvate (R01085, EC 3.7.1.5). Catalysed by acylpyruvate hydrolase: O6P43_021775.
  L-Phenylalanine <=> Phenethylamine. L-Phenylalanine <=> Phenethylamine + CO2 (R00699, EC 4.1.1.28). Catalysed by aromatic-L-amino-acid/L-tryptophan decarboxylase: O6P43_000647, O6P43_006833, O6P43_013049, O6P43_013050, O6P43_013053, O6P43_013055, O6P43_029135.
  L-Tyrosine + 3,4-Dihydroxy-L-phenylalanine <=> Dopaquinone. 3,4-Dihydroxy-L-phenylalanine + L-Tyrosine + Oxygen <=> Dopaquinone + 3,4-Dihydroxy-L-phenylalanine + H2O (R02078, EC 1.10.3.1). Catalysed by polyphenol oxidase: O6P43_031808, O6P43_031810, O6P43_031811, O6P43_031812, O6P43_031813.
  3-(4-Hydroxyphenyl)pyruvate <=> 2-Hydroxy-3-(4-hydroxyphenyl)propenoate (R03342, EC 5.3.2.1). Catalysed by phenylpyruvate tautomerase: O6P43_002805, O6P43_022370.
  Mandelonitrile <=> Hydrogen cyanide. Mandelonitrile <=> Hydrogen cyanide + Benzaldehyde (R01767, EC 4.1.2.10). Catalysed by (R)-mandelonitrile lyase: O6P43_017898, O6P43_027981.
  Mandelonitrile <=> Prunasin. Prunasin + H2O <=> Mandelonitrile + D-Glucose (R02558, EC 3.2.1.21). Catalysed by beta-glucosidase: O6P43_000091, O6P43_000092, O6P43_001315, O6P43_001318, O6P43_001438, O6P43_001439, O6P43_001440, O6P43_001597, O6P43_016982, O6P43_022575, O6P43_026792, O6P43_028119, O6P43_028980, O6P43_029597, O6P43_029648, O6P43_029650, O6P43_029654, O6P43_032923; beta-glucosidase: O6P43_001618, O6P43_006189, O6P43_009878, O6P43_009879, O6P43_013996, O6P43_013998, O6P43_014581, O6P43_020821, O6P43_029802, O6P43_029803; beta-glucosidase: O6P43_000932, O6P43_005160, O6P43_005161, O6P43_008502, O6P43_008503, O6P43_011893, O6P43_029065, O6P43_031225.
  Prunasin <=> Amygdalin. Prunasin + D-Glucose <=> Amygdalin + H2O (R02985, EC 3.2.1.21). Catalysed by beta-glucosidase: O6P43_000091, O6P43_000092, O6P43_001315, O6P43_001318, O6P43_001438, O6P43_001439, O6P43_001440, O6P43_001597, O6P43_016982, O6P43_022575, O6P43_026792, O6P43_028119, O6P43_028980, O6P43_029597, O6P43_029648, O6P43_029650, O6P43_029654, O6P43_032923; beta-glucosidase: O6P43_001618, O6P43_006189, O6P43_009878, O6P43_009879, O6P43_013996, O6P43_013998, O6P43_014581, O6P43_020821, O6P43_029802, O6P43_029803; beta-glucosidase: O6P43_000932, O6P43_005160, O6P43_005161, O6P43_008502, O6P43_008503, O6P43_011893, O6P43_029065, O6P43_031225.
  Caffeate <=> Caffeoyl-CoA. ATP + Caffeate + CoA <=> AMP + Diphosphate + Caffeoyl-CoA (R01943, EC 6.2.1.12). Catalysed by 4-coumarate--CoA ligase: O6P43_000369, O6P43_001775, O6P43_001777, O6P43_002872, O6P43_006628, O6P43_008832, O6P43_017902, O6P43_022302, O6P43_022573, O6P43_025089, O6P43_027979, O6P43_028419, O6P43_030162, O6P43_030573, O6P43_030605, O6P43_030746, O6P43_032237, O6P43_032239, O6P43_033389, O6P43_033391.
  Caffeoyl-CoA <=> Eriodictyol chalcone. Caffeoyl-CoA + 3 Malonyl-CoA <=> Eriodictyol chalcone + 4 CoA + 3 CO2 (R07988, EC 2.3.1.74). Catalysed by chalcone synthase: O6P43_003048, O6P43_006109, O6P43_009766, O6P43_015114, O6P43_015115, O6P43_015169, O6P43_015174, O6P43_019799, O6P43_022141.
  Eriodictyol <=> Taxifolin. Eriodictyol + 2-Oxoglutarate + Oxygen <=> Taxifolin + Succinate + CO2 (R03640, EC 1.14.11.9). Catalysed by naringenin 3-dioxygenase: O6P43_033614.
  Taxifolin <=> Quercetin. Taxifolin + 2-Oxoglutarate + Oxygen <=> Quercetin + Succinate + CO2 + H2O (R02160, EC 1.14.20.6). Catalysed by flavonol synthase: O6P43_015215, O6P43_019725, O6P43_019727, O6P43_030272.
  Quercetin <=> Isoquercitrin. Isoquercitrin + H2O <=> Quercetin + beta-D-Glucose (R13065, EC 3.2.1.21). Catalysed by beta-glucosidase: O6P43_001618, O6P43_006189, O6P43_009878, O6P43_009879, O6P43_013996, O6P43_013998, O6P43_014581, O6P43_020821, O6P43_029802, O6P43_029803; beta-glucosidase: O6P43_000932, O6P43_005160, O6P43_005161, O6P43_008502, O6P43_008503, O6P43_011893, O6P43_029065, O6P43_031225.
  Taxifolin <=> Dihydrokaempferol. Dihydrokaempferol + [Reduced NADPH---hemoprotein reductase] + Oxygen <=> Taxifolin + [Oxidized NADPH---hemoprotein reductase] + H2O (R03124, EC 1.14.14.82). Catalysed by flavonoid 3'-monooxygenase: O6P43_002210.
  Dihydrokaempferol <=> cis-3,4-Leucopelargonidin. cis-3,4-Leucopelargonidin + 2-Oxoglutarate + Oxygen <=> Dihydrokaempferol + Succinate + CO2 + H2O (R06540, EC 1.14.20.4). Catalysed by anthocyanidin synthase: O6P43_024255, O6P43_034175.
  Caffeate <=> Ferulate. S-Adenosyl-L-methionine + Caffeate <=> S-Adenosyl-L-homocysteine + Ferulate (R03366, EC 2.1.1.68). Catalysed by caffeic acid 3-O-methyltransferase / acetylserotonin O-methyltransferase / flavone 3'-O-methyltransferase: O6P43_014915, O6P43_018511, O6P43_018512, O6P43_020016, O6P43_027443, O6P43_027444, O6P43_027445, O6P43_027447, O6P43_027450, O6P43_031488.
  Ferulate <=> Feruloyl-CoA. ATP + Ferulate + CoA <=> AMP + Diphosphate + Feruloyl-CoA (R02194, EC 6.2.1.12). Catalysed by 4-coumarate--CoA ligase: O6P43_000369, O6P43_001775, O6P43_001777, O6P43_002872, O6P43_006628, O6P43_008832, O6P43_017902, O6P43_022302, O6P43_022573, O6P43_025089, O6P43_027979, O6P43_028419, O6P43_030162, O6P43_030573, O6P43_030605, O6P43_030746, O6P43_032237, O6P43_032239, O6P43_033389, O6P43_033391.
  5-Hydroxyferuloyl-CoA <=> 5-Hydroxyconiferaldehyde. 5-Hydroxyferuloyl-CoA + NADPH + H+ <=> 5-Hydroxyconiferaldehyde + CoA + NADP+ (R06569, EC 1.2.1.44). Catalysed by cinnamoyl-CoA reductase: O6P43_014597, O6P43_017946, O6P43_025757, O6P43_027941, O6P43_032690, O6P43_032691.
  5-Hydroxyferuloyl-CoA <=> Sinapoyl-CoA. 5-Hydroxyferuloyl-CoA + S-Adenosyl-L-methionine <=> Sinapoyl-CoA + S-Adenosyl-L-homocysteine (R06578, EC 2.1.1.104). Catalysed by caffeoyl-CoA O-methyltransferase: O6P43_011732, O6P43_020300, O6P43_020301, O6P43_020303, O6P43_023861, O6P43_026270, O6P43_031044.
  Sinapoyl-CoA <=> Sinapoyl aldehyde. Sinapoyl aldehyde + CoA + NADP+ <=> Sinapoyl-CoA + NADPH + H+ (R02220, EC 1.2.1.44). Catalysed by cinnamoyl-CoA reductase: O6P43_014597, O6P43_017946, O6P43_025757, O6P43_027941, O6P43_032690, O6P43_032691.
  Ferulate <=> 5-Hydroxyferulic acid. Ferulate + NADPH + H+ + Oxygen <=> 5-Hydroxyferulic acid + NADP+ + H2O (R07440, EC 1.14.13.-). Catalysed by ferulate-5-hydroxylase: O6P43_024831, O6P43_033645.
  5-Hydroxyferulic acid <=> Sinapate. S-Adenosyl-L-methionine + 5-Hydroxyferulic acid <=> S-Adenosyl-L-homocysteine + Sinapate (R02379, EC 2.1.1.68). Catalysed by caffeic acid 3-O-methyltransferase / acetylserotonin O-methyltransferase / flavone 3'-O-methyltransferase: O6P43_014915, O6P43_018511, O6P43_018512, O6P43_020016, O6P43_027443, O6P43_027444, O6P43_027445, O6P43_027447, O6P43_027450, O6P43_031488.
  Sinapate <=> Sinapoyl-CoA. ATP + Sinapate + CoA <=> AMP + Diphosphate + Sinapoyl-CoA (R02221, EC 6.2.1.12). Catalysed by 4-coumarate--CoA ligase: O6P43_000369, O6P43_001775, O6P43_001777, O6P43_002872, O6P43_006628, O6P43_008832, O6P43_017902, O6P43_022302, O6P43_022573, O6P43_025089, O6P43_027979, O6P43_028419, O6P43_030162, O6P43_030573, O6P43_030605, O6P43_030746, O6P43_032237, O6P43_032239, O6P43_033389, O6P43_033391.
  5-Hydroxyferulic acid <=> 5-Hydroxyferuloyl-CoA. 5-Hydroxyferulic acid + CoA + ATP <=> 5-Hydroxyferuloyl-CoA + AMP + Diphosphate (R06583, EC 6.2.1.12). Catalysed by 4-coumarate--CoA ligase: O6P43_000369, O6P43_001775, O6P43_001777, O6P43_002872, O6P43_006628, O6P43_008832, O6P43_017902, O6P43_022302, O6P43_022573, O6P43_025089, O6P43_027979, O6P43_028419, O6P43_030162, O6P43_030573, O6P43_030605, O6P43_030746, O6P43_032237, O6P43_032239, O6P43_033389, O6P43_033391.
  4-Coumaryl alcohol <=> p-Hydroxyphenyl lignin (R04007, EC 1.11.1.7). Catalysed by peroxidase: O6P43_000595, O6P43_000831, O6P43_001212, O6P43_002483, O6P43_003086, O6P43_003087, O6P43_003088, O6P43_003090, O6P43_003091, O6P43_003092, O6P43_003093, O6P43_003094, O6P43_003097, O6P43_003098, O6P43_003683, O6P43_003693, O6P43_004161, O6P43_004163, O6P43_005457, O6P43_005827, O6P43_006684, O6P43_008075, O6P43_008076, O6P43_009467, O6P43_009927, O6P43_010315, O6P43_010316, O6P43_010906, O6P43_010907, O6P43_010908, O6P43_010995, O6P43_011686, O6P43_011917, O6P43_011949, O6P43_012288, O6P43_012723, O6P43_013360, O6P43_014130, O6P43_014132, O6P43_014133, O6P43_014135, O6P43_014137, O6P43_014138, O6P43_014814, O6P43_014912, O6P43_015184, O6P43_015590, O6P43_015799, O6P43_016213, O6P43_016306, O6P43_016500, O6P43_016502, O6P43_016503, O6P43_018620, O6P43_018715, O6P43_019758, O6P43_019760, O6P43_020124, O6P43_020127, O6P43_020129, O6P43_020431, O6P43_022103, O6P43_022104, O6P43_022749, O6P43_023098, O6P43_023174, O6P43_024568, O6P43_024694, O6P43_024808, O6P43_025256, O6P43_025353, O6P43_026323, O6P43_026324, O6P43_026325, O6P43_026327, O6P43_027772, O6P43_028084, O6P43_028693, O6P43_028694, O6P43_028924, O6P43_028925, O6P43_029356, O6P43_029423, O6P43_030488, O6P43_030910, O6P43_031005, O6P43_031241, O6P43_031596, O6P43_032652, O6P43_032838, O6P43_033120, O6P43_033201, O6P43_033577, O6P43_033666, O6P43_033799, O6P43_033896, O6P43_033995, O6P43_034696; peroxiredoxin 6: O6P43_003728, O6P43_021918.
  5-O-Caffeoylshikimic acid <=> Caffeate. 5-O-Caffeoylshikimic acid + H2O <=> Caffeate + Shikimate (R10701, EC 3.1.1.-). Catalysed by caffeoylshikimate esterase: O6P43_005727, O6P43_007177, O6P43_009286, O6P43_009380, O6P43_010779, O6P43_027837, O6P43_032739.
  Coniferyl alcohol <=> Guaiacyl lignin (R02596, EC 1.11.1.7). Catalysed by peroxidase: O6P43_000595, O6P43_000831, O6P43_001212, O6P43_002483, O6P43_003086, O6P43_003087, O6P43_003088, O6P43_003090, O6P43_003091, O6P43_003092, O6P43_003093, O6P43_003094, O6P43_003097, O6P43_003098, O6P43_003683, O6P43_003693, O6P43_004161, O6P43_004163, O6P43_005457, O6P43_005827, O6P43_006684, O6P43_008075, O6P43_008076, O6P43_009467, O6P43_009927, O6P43_010315, O6P43_010316, O6P43_010906, O6P43_010907, O6P43_010908, O6P43_010995, O6P43_011686, O6P43_011917, O6P43_011949, O6P43_012288, O6P43_012723, O6P43_013360, O6P43_014130, O6P43_014132, O6P43_014133, O6P43_014135, O6P43_014137, O6P43_014138, O6P43_014814, O6P43_014912, O6P43_015184, O6P43_015590, O6P43_015799, O6P43_016213, O6P43_016306, O6P43_016500, O6P43_016502, O6P43_016503, O6P43_018620, O6P43_018715, O6P43_019758, O6P43_019760, O6P43_020124, O6P43_020127, O6P43_020129, O6P43_020431, O6P43_022103, O6P43_022104, O6P43_022749, O6P43_023098, O6P43_023174, O6P43_024568, O6P43_024694, O6P43_024808, O6P43_025256, O6P43_025353, O6P43_026323, O6P43_026324, O6P43_026325, O6P43_026327, O6P43_027772, O6P43_028084, O6P43_028693, O6P43_028694, O6P43_028924, O6P43_028925, O6P43_029356, O6P43_029423, O6P43_030488, O6P43_030910, O6P43_031005, O6P43_031241, O6P43_031596, O6P43_032652, O6P43_032838, O6P43_033120, O6P43_033201, O6P43_033577, O6P43_033666, O6P43_033799, O6P43_033896, O6P43_033995, O6P43_034696; peroxiredoxin 6: O6P43_003728, O6P43_021918.
  Sinapyl alcohol <=> Syringyl lignin (R03919, EC 1.11.1.7). Catalysed by peroxidase: O6P43_000595, O6P43_000831, O6P43_001212, O6P43_002483, O6P43_003086, O6P43_003087, O6P43_003088, O6P43_003090, O6P43_003091, O6P43_003092, O6P43_003093, O6P43_003094, O6P43_003097, O6P43_003098, O6P43_003683, O6P43_003693, O6P43_004161, O6P43_004163, O6P43_005457, O6P43_005827, O6P43_006684, O6P43_008075, O6P43_008076, O6P43_009467, O6P43_009927, O6P43_010315, O6P43_010316, O6P43_010906, O6P43_010907, O6P43_010908, O6P43_010995, O6P43_011686, O6P43_011917, O6P43_011949, O6P43_012288, O6P43_012723, O6P43_013360, O6P43_014130, O6P43_014132, O6P43_014133, O6P43_014135, O6P43_014137, O6P43_014138, O6P43_014814, O6P43_014912, O6P43_015184, O6P43_015590, O6P43_015799, O6P43_016213, O6P43_016306, O6P43_016500, O6P43_016502, O6P43_016503, O6P43_018620, O6P43_018715, O6P43_019758, O6P43_019760, O6P43_020124, O6P43_020127, O6P43_020129, O6P43_020431, O6P43_022103, O6P43_022104, O6P43_022749, O6P43_023098, O6P43_023174, O6P43_024568, O6P43_024694, O6P43_024808, O6P43_025256, O6P43_025353, O6P43_026323, O6P43_026324, O6P43_026325, O6P43_026327, O6P43_027772, O6P43_028084, O6P43_028693, O6P43_028694, O6P43_028924, O6P43_028925, O6P43_029356, O6P43_029423, O6P43_030488, O6P43_030910, O6P43_031005, O6P43_031241, O6P43_031596, O6P43_032652, O6P43_032838, O6P43_033120, O6P43_033201, O6P43_033577, O6P43_033666, O6P43_033799, O6P43_033896, O6P43_033995, O6P43_034696; peroxiredoxin 6: O6P43_003728, O6P43_021918.
  2,3-Bisphospho-D-glycerate <=> 2-Phospho-D-glycerate. 2,3-Bisphospho-D-glycerate + H2O <=> 2-Phospho-D-glycerate + Orthophosphate (R09532, EC 3.1.3.80). Catalysed by multiple inositol-polyphosphate phosphatase / 2,3-bisphosphoglycerate 3-phosphatase: O6P43_013813, O6P43_020161.
  D-Fructose 6-phosphate <=> D-Fructose 1,6-bisphosphate. Diphosphate + D-Fructose 6-phosphate <=> Orthophosphate + D-Fructose 1,6-bisphosphate (R00764, EC 2.7.1.90). Catalysed by diphosphate-dependent phosphofructokinase: O6P43_011965, O6P43_014562, O6P43_016405, O6P43_018804, O6P43_031291.
  D-Ribulose 5-phosphate <=> D-Ribulose. ATP + D-Ribulose <=> ADP + D-Ribulose 5-phosphate (R01526, EC 2.7.1.47). Catalysed by D-ribulokinase: O6P43_002884; D-ribulokinase: O6P43_011548.
  GTP <=> GMP. GTP + H2O <=> GMP + Diphosphate (R00426, EC 3.6.1.9). Catalysed by ectonucleotide pyrophosphatase/phosphodiesterase family member 1/3: O6P43_003901.
  GMP <=> GDP. GDP + H2O <=> GMP + Orthophosphate (R00328, EC 3.6.1.5). Catalysed by apyrase: O6P43_025465, O6P43_033016; apyrase: O6P43_006143, O6P43_009796.
  GDP <=> GTP. GTP + H2O <=> GDP + Orthophosphate (R00335, EC 3.6.1.5). Catalysed by apyrase: O6P43_025465, O6P43_033016; apyrase: O6P43_006143, O6P43_009796.
  GTP <=> Guanosine 3'-diphosphate 5'-triphosphate. ATP + GTP <=> AMP + Guanosine 3'-diphosphate 5'-triphosphate (R00429, EC 2.7.6.5). Catalysed by GTP pyrophosphokinase: O6P43_007203, O6P43_010810, O6P43_018406, O6P43_021938, O6P43_027543.
  Guanosine 3'-diphosphate 5'-triphosphate <=> Guanosine 3',5'-bis(diphosphate). Guanosine 3'-diphosphate 5'-triphosphate + H2O <=> Guanosine 3',5'-bis(diphosphate) + Orthophosphate (R03409, EC 3.6.1.11). Catalysed by exopolyphosphatase: O6P43_032293.
  GDP <=> GTP. GTP + Pyruvate <=> GDP + Phosphoenolpyruvate (R00430, EC 2.7.1.40). Catalysed by pyruvate kinase: O6P43_003300, O6P43_003854, O6P43_004230, O6P43_004950, O6P43_005869, O6P43_006149, O6P43_008129, O6P43_009502, O6P43_009832, O6P43_009892, O6P43_015028, O6P43_021506, O6P43_022047, O6P43_024462, O6P43_026206, O6P43_031155, O6P43_033991.
  Guanine <=> GMP. GMP + Diphosphate <=> Guanine + 5-Phospho-alpha-D-ribose 1-diphosphate (R01229, EC 2.4.2.8). Catalysed by hypoxanthine phosphoribosyltransferase: O6P43_004139, O6P43_008046.
